A KEGG organism pathway
Organism: Listeria ivanovii subsp. ivanovii WSLC 3010 (Prokaryotes > Bacteria > Bacilli > Listeria)
Projected from a reference pathway through KEGG orthologs, so not all of it need apply to this organism.

[Reaction sequence 1]
1. UDP => dUDP. dUDP + Thioredoxin disulfide + H2O <=> Thioredoxin + UDP (R02018, EC 1.17.4.1). Catalysed by ribonucleoside-diphosphate reductase alpha chain: JL52_11275; ribonucleoside-diphosphate reductase beta chain: JL52_11270.
2. dUDP <=> dUTP. ATP + dUDP <=> ADP + dUTP (R02331, EC 2.7.4.6). Catalysed by nucleoside-diphosphate kinase: JL52_10060.
3. dUTP => dUMP. dUTP + H2O <=> dUMP + Diphosphate (R02100, EC 3.6.1.23). Catalysed by dUTP diphosphatase: JL52_08830.
4. dUMP => dTMP. dUMP + 5,10-Methylenetetrahydrofolate <=> Dihydrofolate + dTMP (R02101, EC 2.1.1.45). Catalysed by thymidylate synthase: JL52_09770.
5. dTMP => dTDP. ATP + dTMP <=> ADP + dTDP (R02094, EC 2.7.4.9). Catalysed by dTMP kinase: JL52_13790.
6. dTDP <=> dTTP. ATP + dTDP <=> ADP + dTTP (R02093, EC 2.7.4.6). Catalysed by nucleoside-diphosphate kinase: JL52_10060.

[Reaction sequence 2]
1. UMP <=> UDP. ATP + UMP <=> ADP + UDP (R00158, EC 2.7.4.22). Catalysed by uridylate kinase: pyrH (JL52_06675).
2. UDP <=> UTP. ATP + UDP <=> ADP + UTP (R00156, EC 2.7.4.6). Catalysed by nucleoside-diphosphate kinase: JL52_10060.
3. UTP => CTP. ATP + UTP + Ammonia <=> ADP + Orthophosphate + CTP (R00571, EC 6.3.4.2). Catalysed by CTP synthase: JL52_13025. Alternatively: ATP + UTP + L-Glutamine + H2O <=> ADP + Orthophosphate + CTP + L-Glutamate (R00573, EC 6.3.4.2). Catalysed by CTP synthase: JL52_13025.
4. CTP <=> CDP. ATP + CDP <=> ADP + CTP (R00570, EC 2.7.4.6). Catalysed by nucleoside-diphosphate kinase: JL52_10060.

[Reaction sequence 3]
1. ADP => dADP. dADP + Thioredoxin disulfide + H2O <=> Thioredoxin + ADP (R02017, EC 1.17.4.1). Catalysed by ribonucleoside-diphosphate reductase alpha chain: JL52_11275; ribonucleoside-diphosphate reductase beta chain: JL52_11270.
2. dADP => dATP. ATP + dADP <=> ADP + dATP (R01137, EC 2.7.4.6). Catalysed by nucleoside-diphosphate kinase: JL52_10060.
3. New starting compound: GDP => dGDP. dGDP + Thioredoxin disulfide + H2O <=> GDP + Thioredoxin (R02019, EC 1.17.4.1). Catalysed by ribonucleoside-diphosphate reductase alpha chain: JL52_11275; ribonucleoside-diphosphate reductase beta chain: JL52_11270.
4. dGDP => dGTP. ATP + dGDP <=> ADP + dGTP (R01857, EC 2.7.4.6). Catalysed by nucleoside-diphosphate kinase: JL52_10060.
5. New starting compound: CDP => dCDP. dCDP + Thioredoxin disulfide + H2O <=> Thioredoxin + CDP (R02024, EC 1.17.4.1). Catalysed by ribonucleoside-diphosphate reductase alpha chain: JL52_11275; ribonucleoside-diphosphate reductase beta chain: JL52_11270.
6. dCDP <=> dCTP. ATP + dCDP <=> ADP + dCTP (R02326, EC 2.7.4.6). Catalysed by nucleoside-diphosphate kinase: JL52_10060.
7. New starting compound: UDP => dUDP. Reaction R02018 (JL52_11275, JL52_11270), as in step 1 of reaction sequence 1.
8. dUDP <=> dUTP. Reaction R02331 (JL52_10060), as in step 2 of reaction sequence 1.

[Reaction sequence 4]
1. L-Glutamine => Carbamoyl phosphate. 2 ATP + L-Glutamine + HCO3- + H2O <=> 2 ADP + Orthophosphate + L-Glutamate + Carbamoyl phosphate (R00575, EC 6.3.5.5). Catalysed by carbamoyl-phosphate synthase large subunit: JL52_09565; carbamoyl-phosphate synthase small subunit: JL52_09570.
2. Carbamoyl phosphate => N-Carbamoyl-L-aspartate. Carbamoyl phosphate + L-Aspartate <=> Orthophosphate + N-Carbamoyl-L-aspartate (R01397, EC 2.1.3.2). Catalysed by aspartate carbamoyltransferase catalytic subunit: JL52_09580.
3. N-Carbamoyl-L-aspartate <=> (S)-Dihydroorotate. (S)-Dihydroorotate + H2O <=> N-Carbamoyl-L-aspartate (R01993, EC 3.5.2.3). Catalysed by dihydroorotase: JL52_09575.
4. (S)-Dihydroorotate <=> Orotate. (S)-Dihydroorotate + NAD+ <=> Orotate + H+ + NADH (R01869, EC 1.3.1.14). Catalysed by dihydroorotate dehydrogenase electron transfer subunit: JL52_09560; dihydroorotate dehydrogenase (NAD+) catalytic subunit: JL52_09555.
5. Orotate + 5-Phospho-alpha-D-ribose 1-diphosphate <=> Orotidine 5'-phosphate. Orotidine 5'-phosphate + Diphosphate <=> Orotate + 5-Phospho-alpha-D-ribose 1-diphosphate (R01870, EC 2.4.2.10). Catalysed by orotate phosphoribosyltransferase: JL52_09545.
6. Orotidine 5'-phosphate => UMP. Orotidine 5'-phosphate <=> UMP + CO2 (R00965, EC 4.1.1.23). Catalysed by orotidine-5'-phosphate decarboxylase: JL52_09550.

[Further reactions]
3-Ureidopropionate => beta-Alanine. 3-Ureidopropionate + H2O <=> beta-Alanine + CO2 + Ammonia (R00905, EC 3.5.1.6). Catalysed by beta-ureidopropionase / N-carbamoyl-L-amino-acid hydrolase: JL52_02590.
(R)-3-Ureidoisobutyrate => (R)-3-Amino-2-methylpropanoate. (R)-3-Ureidoisobutyrate + H2O <=> (R)-3-Amino-2-methylpropanoate + CO2 + Ammonia (R04666, EC 3.5.1.6). Catalysed by beta-ureidopropionase / N-carbamoyl-L-amino-acid hydrolase: JL52_02590.
Uracil => UMP. UMP + Diphosphate <=> Uracil + 5-Phospho-alpha-D-ribose 1-diphosphate (R00966, EC 2.4.2.9). Catalysed by uracil phosphoribosyltransferase: upp (JL52_12905); pyrimidine operon attenuation protein / uracil phosphoribosyltransferase: JL52_09590.
Uridine => UMP. ATP + Uridine <=> ADP + UMP (R00964, EC 2.7.1.48). Catalysed by uridine kinase: JL52_07625.
Uracil <=> Pseudouridine 5'-phosphate. Uracil + D-Ribose 5-phosphate <=> Pseudouridine 5'-phosphate + H2O (R01055, EC 4.2.1.70). Catalysed by pseudouridylate synthase: JL52_11870.
Uridine => UMP. UTP + Uridine <=> UDP + UMP (R00967). Catalysed by uridine kinase: JL52_07625.
Uridine => UMP. GTP + Uridine <=> GDP + UMP (R00968, EC 2.7.1.48). Catalysed by uridine kinase: JL52_07625.
Uridine => UMP. ITP + Uridine <=> IDP + UMP (R00970). Catalysed by uridine kinase: JL52_07625.
Uridine <=> Uracil. Uridine + Orthophosphate <=> Uracil + alpha-D-Ribose 1-phosphate (R01876, EC 2.4.2.2). Catalysed by pyrimidine-nucleoside phosphorylase: deoA (JL52_10385).
Uridine => UMP. dGTP + Uridine <=> dGDP + UMP (R01880). Catalysed by uridine kinase: JL52_07625.
Uridine => UMP. dTTP + Uridine <=> dTDP + UMP (R02097). Catalysed by uridine kinase: JL52_07625.
Uridine => UMP. dCTP + Uridine <=> dCDP + UMP (R02327). Catalysed by uridine kinase: JL52_07625.
Uridine => UMP. dUTP + Uridine <=> dUDP + UMP (R02332). Catalysed by uridine kinase: JL52_07625.
dUMP => dUDP. ATP + dUMP <=> ADP + dUDP (R02098, EC 2.7.4.9). Catalysed by dTMP kinase: JL52_13790.
Deoxyuridine => dUMP. ATP + Deoxyuridine <=> ADP + dUMP (R02099, EC 2.7.1.21). Catalysed by thymidine kinase: JL52_12935.
Deoxyuridine <=> Uracil. Deoxyuridine + Orthophosphate <=> Uracil + 2-Deoxy-D-ribose 1-phosphate (R02484, EC 2.4.2.2). Catalysed by pyrimidine-nucleoside phosphorylase: deoA.
Thymidine => dTMP. ATP + Thymidine <=> ADP + dTMP (R01567, EC 2.7.1.21). Catalysed by thymidine kinase: JL52_12935.
Thymidine <=> Thymine + 2-Deoxy-D-ribose 1-phosphate. Thymidine + Orthophosphate <=> Thymine + 2-Deoxy-D-ribose 1-phosphate (R01570, EC 2.4.2.2). Catalysed by pyrimidine-nucleoside phosphorylase: deoA.
UTP => dUTP. UTP + Formate <=> dUTP + CO2 + H2O (R11635, EC 1.1.98.6). Catalysed by ribonucleoside-triphosphate reductase (formate): JL52_01625.
Cytosine <=> Cytidine. Cytidine + Orthophosphate <=> Cytosine + alpha-D-Ribose 1-phosphate (R02296, EC 2.4.2.2). Catalysed by pyrimidine-nucleoside phosphorylase: deoA.
Cytidine => CMP. ATP + Cytidine <=> ADP + CMP (R00513, EC 2.7.1.48). Catalysed by uridine kinase: JL52_07625.
Cytidine => CMP. UTP + Cytidine <=> UDP + CMP (R00516). Catalysed by uridine kinase: JL52_07625.
CMP <=> CDP. ATP + CMP <=> ADP + CDP (R00512, EC 2.7.4.25). Catalysed by CMP/dCMP kinase: JL52_10110.
dCMP => dUMP. dCMP + H2O <=> dUMP + Ammonia (R01663, EC 3.5.4.12). Catalysed by dCMP deaminase: JL52_07555.
dCMP <=> dCDP. ATP + dCMP <=> ADP + dCDP (R01665, EC 2.7.4.25). Catalysed by CMP/dCMP kinase: JL52_10110.
2'-Deoxy-5-hydroxymethylcytidine-5'-diphosphate => 2'-Deoxy-5-hydroxymethylcytidine-5'-triphosphate. 2'-Deoxy-5-hydroxymethylcytidine-5'-diphosphate + ATP <=> 2'-Deoxy-5-hydroxymethylcytidine-5'-triphosphate + ADP (R00139, EC 2.7.4.6). Catalysed by nucleoside-diphosphate kinase: JL52_10060.
Deoxycytidine => Deoxyuridine. Deoxycytidine + H2O <=> Deoxyuridine + Ammonia (R02485, EC 3.5.4.5). Catalysed by cytidine deaminase: JL52_07460.
Cytidine => CMP. GTP + Cytidine <=> GDP + CMP (R00517, EC 2.7.1.48). Catalysed by uridine kinase: JL52_07625.
Cytidine => CMP. dATP + Cytidine <=> dADP + CMP (R01548). Catalysed by uridine kinase: JL52_07625.
Cytidine => Uridine. Cytidine + H2O <=> Uridine + Ammonia (R01878, EC 3.5.4.5). Catalysed by cytidine deaminase: JL52_07460.
Cytidine => CMP. dGTP + Cytidine <=> dGDP + CMP (R02091). Catalysed by uridine kinase: JL52_07625.
Cytidine => CMP. dCTP + Cytidine <=> dCDP + CMP (R02371). Catalysed by uridine kinase: JL52_07625.
Cytidine => CMP. dUTP + Cytidine <=> dUDP + CMP (R02372). Catalysed by uridine kinase: JL52_07625.
CTP => dCTP. CTP + Formate <=> dCTP + CO2 + H2O (R11636, EC 1.1.98.6). Catalysed by ribonucleoside-triphosphate reductase (formate): JL52_01625.
2',3'-Cyclic UMP => 3'-UMP. 2',3'-Cyclic UMP + H2O <=> 3'-UMP (R03538, EC 3.1.4.16). Catalysed by 2',3'-cyclic-nucleotide 2'-phosphodiesterase: JL52_07115.
2',3'-Cyclic CMP => 3'-CMP. 2',3'-Cyclic CMP + H2O <=> 3'-CMP (R03929, EC 3.1.4.16). Catalysed by 2',3'-cyclic-nucleotide 2'-phosphodiesterase: JL52_07115.

[Compounds on the reference map, across all species]
UDP; DNA; RNA; CMP; CTP; L-Glutamine; UTP; Urea; beta-Alanine; UMP; Uracil; CDP; 5-Phospho-alpha-D-ribose 1-diphosphate; Carbamoyl phosphate; Thymine; Thymidine; 3-Oxopropanoate; dCMP; Orotate; Uridine; (S)-Dihydroorotate; dTDP; dTMP; dUMP; Cytosine; Malonate; 5,6-Dihydrouracil; N-Carbamoyl-L-aspartate; dCTP; dTTP; dUTP; Cytidine; Deoxyuridine; 2-Deoxy-D-ribose 1-phosphate; dCDP; Barbiturate; Deoxycytidine; 3',5'-Cyclic CMP; 3-Hydroxypropanoate; Orotidine 5'-phosphate; Pseudouridine 5'-phosphate; (R)-3-Amino-2-methylpropanoate; dUDP; 3'-UMP; Carbamate; Pseudouridine; Methylmalonate; 2',3'-Cyclic CMP; 2',3'-Cyclic UMP; 5-Methylcytosine; 3-Ureidopropionate; 5-Hydroxymethyldeoxycytidylate; 5-Methylbarbiturate; 3'-CMP; P1,P4-Bis(5'-uridyl) tetraphosphate; 2'-Deoxy-5-hydroxymethylcytidine-5'-diphosphate; 2'-Deoxy-5-hydroxymethylcytidine-5'-triphosphate; 3-Oxo-3-ureidopropanoate; (Z)-3-Ureidoacrylate peracid; (Z)-3-Peroxyaminoacrylate; Aminoacrylate; Ureidoacrylate; 3-Oxo-3-ureidoisobutyrate; (R)-5,6-Dihydrothymine; (R)-3-Ureidoisobutyrate; 3',5'-Cyclic UMP

The pathway described above: Pyrimidine metabolism - Listeria ivanovii subsp. ivanovii WSLC 3010
KEGG pathway lii00240
Class: Metabolism > Nucleotide metabolism

[Modules complete in this genome]
Pyrimidine ribonucleotide biosynthesis, UMP => UDP/UTP,CDP/CTP (M00052)
Deoxyribonucleotide biosynthesis, ADP/GDP/CDP/UDP => dATP/dGTP/dCTP/dUTP (M00053)
Pyrimidine deoxyribonucleotide biosynthesis, UDP => dTTP (M00938)

[Related pathways]
Pentose phosphate pathway; Arginine biosynthesis; Alanine, aspartate and glutamate metabolism; Valine, leucine and isoleucine degradation; beta-Alanine metabolism
